O-glycan degradation in Escherichia coli KTE102
Subsystem of AGORA2 Escherichia coli KTE102, a genome-scale metabolic model of Escherichia coli KTE102, version 2.01. It holds 5 reactions and 3 genes.

reaction | equation | compartment | EC | gene rule | PMID
GD1BS: GD1b synthase | CMP-N-acetyl-beta-neuraminate(2-) + ganglioside GM1 ⇌ CMP + GD1b + H+ | cytosol | - | A1WO_RS14270 or WP_000347235.1 | -
GD2S: GD2 synthase | N-Acetyl-D-galactosaminyl-1,4-beta-N-acetylneuraminyl-2,3-alpha-D- galactosyl-1,4-beta-D-glucosylceramide + CMP-N-acetyl-beta-neuraminate(2-) ⇌ CMP + GD2 + H+ | cytosol | - | A1WO_RS14270 or WP_000347235.1 | -
GQ1S: GQ1 synthase | CMP-N-acetyl-beta-neuraminate(2-) + GT1a ⇌ CMP + GQ1 + H+ | cytosol | - | WP_000347235.1 or A1WO_RS14270 | -
GT1BS: GT1b synthase | CMP-N-acetyl-beta-neuraminate(2-) + N-acetylneuraminosyl-D-galactosyl-N-acetyl-D-galactosaminyl-(N-acetylneuraminosyl)-D-galactosyl-D-glucosylceramide dianion ⇌ CMP + GT1b + H+ | cytosol | - | A1WO_RS14270 or WP_000347235.1 | -
NEU23: Sialidase, Cytosol (Neu2) | GT1b + H2O → N-acetylneuraminate + GD1b | cytosol | - | WP_000871512.1 | -